genericHuman (SysBioChalmers/LiverCellMetabolismSimulation): Vitamin B6 metabolism
Organism: Homo sapiens
11 reactions and 8 genes.

- H2O + pyridoxal-phosphate -> Pi + pyridoxal in the cytosol. HMR_4064 (EC 3.1.3.74), encoded by SH3BP1 or ENSG00000100101 or PHOSPHO2 or ENSG00000213160 or PDXP.
- ATP + pyridoxal -> ADP + pyridoxal-phosphate in the cytosol. HMR_4065 (EC 2.7.1.35), encoded by PDXK.
- H2O2 + pyridoxal <-> O2 + pyridoxine in the cytosol. HMR_4071 (EC 1.1.3.12, 1.4.3.5), encoded by PNPO.
- ATP + pyridoxine -> ADP + pyridoxine-phosphate in the cytosol. HMR_4066 (EC 2.7.1.35), encoded by PDXK.
- O2 + pyridoxine-phosphate -> H2O2 + pyridoxal-phosphate in the cytosol. HMR_4067 (EC 1.4.3.5), encoded by PNPO.
- H2O + pyridoxine-phosphate -> Pi + pyridoxine in the cytosol. HMR_8725 (EC 3.1.3.74), encoded by PHOSPHO2 or PDXP.
- H2O + O2 + pyridoxal -> 4-pyridoxate + H2O2 in the cytosol. HMR_8102 (EC 1.2.3.1), encoded by AOX1.
- ATP + pyridoxamine -> ADP + pyridoxamine-phosphate in the cytosol. HMR_4068 (EC 2.7.1.35), encoded by PDXK.
- H2O + O2 + pyridoxamine-phosphate -> H2O2 + NH3 + pyridoxal-phosphate in the cytosol. HMR_4069 (EC 1.4.3.5), encoded by PNPO.
- H2O + pyridoxamine-phosphate -> Pi + pyridoxamine in the cytosol. HMR_8724 (EC 3.1.3.74), encoded by PHOSPHO2 or PDXP.
- H2O + O2 + pyridoxamine -> H2O2 + NH3 + pyridoxal in the cytosol. HMR_4070 (EC 1.4.3.5), encoded by PNPO.

Genes: SH3BP1, ENSG00000100101, PHOSPHO2, ENSG00000213160, PDXP, PDXK, PNPO, AOX1